# Metabolic pathways - Methylocaldum marinum (part 4 of 7)
KEGG pathway mmai01100
Organism: Methylocaldum marinum (Prokaryotes > Bacteria > other Gammaproteobacteria > Methylocaldum)
Projected from a reference pathway through KEGG orthologs, so not all of it need apply to this organism.

Tryptophan metabolism, tryptophan => kynurenine => 2-aminomuconate (module M00038, partly present):
2) L-Formylkynurenine <=> L-Kynurenine. Reaction R01959. No gene is listed for this step.
3) L-Kynurenine <=> 3-Hydroxy-L-kynurenine. L-Kynurenine + Oxygen + NADPH + H+ <=> 3-Hydroxy-L-kynurenine + NADP+ + H2O (R01960, EC 1.14.13.9). Catalysed by kynurenine 3-monooxygenase: sS8_3499.
4) 3-Hydroxy-L-kynurenine <=> 3-Hydroxyanthranilate. 3-Hydroxy-L-kynurenine + H2O <=> 3-Hydroxyanthranilate + L-Alanine (R02668, EC 3.7.1.3). Catalysed by kynureninase: sS8_3500.
5) 3-Hydroxyanthranilate <=> 2-Amino-3-carboxymuconate semialdehyde. 3-Hydroxyanthranilate + Oxygen <=> 2-Amino-3-carboxymuconate semialdehyde (R02665, EC 1.13.11.6). Catalysed by 3-hydroxyanthranilate 3,4-dioxygenase: sS8_3504.
6) 2-Amino-3-carboxymuconate semialdehyde <=> 2-Aminomuconate semialdehyde. 2-Amino-3-carboxymuconate semialdehyde <=> 2-Aminomuconate semialdehyde + CO2 (R04323, EC 4.1.1.45). Catalysed by aminocarboxymuconate-semialdehyde decarboxylase: sS8_3502.
7) 2-Aminomuconate semialdehyde <=> 2-Aminomuconate. 2-Aminomuconate semialdehyde + NAD+ + H2O <=> 2-Aminomuconate + H+ + NADH (R03889, EC 1.2.1.32). Catalysed by aminomuconate-semialdehyde/2-hydroxymuconate-6-semialdehyde dehydrogenase: sS8_3506.

Ubiquinone biosynthesis, prokaryotes, chorismate (+ polyprenyl-PP) => ubiquinol (module M00117, partly present):
1) Chorismate <=> 4-Hydroxybenzoate. 4-Hydroxybenzoate + Pyruvate <=> Chorismate (R01302, EC 4.1.3.40). Catalysed by chorismate lyase: sS8_4937; chorismate lyase / 3-hydroxybenzoate synthase: sS8_2838.
2) 4-Hydroxybenzoate + all-trans-Polyprenyl diphosphate <=> 4-Hydroxy-3-polyprenylbenzoate. all-trans-Polyprenyl diphosphate + 4-Hydroxybenzoate <=> 4-Hydroxy-3-polyprenylbenzoate + Diphosphate (R05000, EC 2.5.1.39). Catalysed by 4-hydroxybenzoate polyprenyltransferase: sS8_4936.
3) 4-Hydroxy-3-polyprenylbenzoate <=> 2-Polyprenylphenol. 2-Polyprenylphenol + CO2 <=> 4-Hydroxy-3-polyprenylbenzoate (R04985, EC 4.1.1.98). Catalysed by 4-hydroxy-3-polyprenylbenzoate decarboxylase: sS8_3658; flavin prenyltransferase: sS8_2220.
4) 2-Polyprenylphenol <=> 2-Polyprenyl-6-hydroxyphenol. Reaction R08768. No gene is listed for this step.
5) 2-Polyprenyl-6-hydroxyphenol <=> 2-Polyprenyl-6-methoxyphenol. Reaction R08769. No gene is listed for this step.
6) 2-Polyprenyl-6-methoxyphenol <=> 2-Methoxy-6-all-trans-polyprenyl-1,4-benzoquinol. 2-Polyprenyl-6-methoxyphenol + Oxygen <=> 2-Methoxy-6-all-trans-polyprenyl-1,4-benzoquinol + H2O (R12658, EC 1.14.13.-). Catalysed by 2-octaprenyl-6-methoxyphenol hydroxylase: sS8_3343.
7) 2-Methoxy-6-all-trans-polyprenyl-1,4-benzoquinol <=> 5-Methoxy-2-methyl-3-(all-trans-polyprenyl)benzene-1,4-diol. S-Adenosyl-L-methionine + 2-Methoxy-6-all-trans-polyprenyl-1,4-benzoquinol <=> S-Adenosyl-L-homocysteine + 5-Methoxy-2-methyl-3-(all-trans-polyprenyl)benzene-1,4-diol (R09737, EC 2.1.1.201). Catalysed by demethylmenaquinone methyltransferase / 2-methoxy-6-polyprenyl-1,4-benzoquinol methylase: sS8_4947.
8) 5-Methoxy-2-methyl-3-(all-trans-polyprenyl)benzene-1,4-diol <=> 3-Demethylubiquinol. 5-Methoxy-2-methyl-3-(all-trans-polyprenyl)benzene-1,4-diol + Reduced acceptor + Oxygen <=> 3-Demethylubiquinol + Acceptor + H2O (R12067, EC 1.14.99.60). Catalysed by 3-demethoxyubiquinol 3-hydroxylase: sS8_5621.
9) 3-Demethylubiquinol <=> Ubiquinol. Reaction R12657. No gene is listed for this step.

NAD biosynthesis, tryptophan => quinolinate => NAD (module M00912, partly present):
1) L-Tryptophan <=> L-Formylkynurenine. Reaction R00678 (sS8_0044), as in step 1 of module M00038.
2) L-Formylkynurenine <=> L-Kynurenine. Reaction R01959. No gene is listed for this step.
3) L-Kynurenine <=> 3-Hydroxy-L-kynurenine. Reaction R01960 (sS8_3499), as in step 3 of module M00038.
4) 3-Hydroxy-L-kynurenine <=> 3-Hydroxyanthranilate. Reaction R02668 (sS8_3500), as in step 4 of module M00038.
5) 3-Hydroxyanthranilate <=> 2-Amino-3-carboxymuconate semialdehyde. Reaction R02665 (sS8_3504), as in step 5 of module M00038.
6) 2-Amino-3-carboxymuconate semialdehyde <=> Quinolinate. Quinolinate + H2O <=> 2-Amino-3-carboxymuconate semialdehyde (R04293). Non-enzymatic.
7) Quinolinate <=> Nicotinate D-ribonucleotide. Nicotinate D-ribonucleotide + Diphosphate + CO2 <=> Quinolinate + 5-Phospho-alpha-D-ribose 1-diphosphate (R03348, EC 2.4.2.19). Catalysed by nicotinate-nucleotide pyrophosphorylase (carboxylating): sS8_3351.
8) Nicotinate D-ribonucleotide <=> Deamino-NAD+. Reaction R03005. No gene is listed for this step.
9) Deamino-NAD+ <=> NAD+. ATP + Deamino-NAD+ + Ammonia <=> AMP + Diphosphate + NAD+ (R00189, EC 6.3.1.5). Catalysed by NAD+ synthase: sS8_5488.

Thiamine biosynthesis, prokaryotes, AIR (+ DXP/glycine) => TMP/TPP (module M00895, partly present):
1) Sulfur-carrier protein <=> Adenylyl-[sulfur-carrier protein]. Reaction R07459. No gene is listed for this step.
2) Adenylyl-[sulfur-carrier protein] <=> Thiocarboxy-[sulfur-carrier protein]. Reaction R07461. No gene is listed for this step.
3) New starting compound: Glycine <=> Iminoglycine. Glycine + Oxygen <=> Iminoglycine + Hydrogen peroxide (R07463, EC 1.4.3.19). Catalysed by glycine oxidase: sS8_0317.
4) 1-Deoxy-D-xylulose 5-phosphate + Iminoglycine + Thiocarboxy-[sulfur-carrier protein] <=> 2-[(2R,5Z)-2-Carboxy-4-methylthiazol-5(2H)-ylidene]ethyl phosphate. 1-Deoxy-D-xylulose 5-phosphate + Iminoglycine + Thiocarboxy-[sulfur-carrier protein] <=> 2-[(2R,5Z)-2-Carboxy-4-methylthiazol-5(2H)-ylidene]ethyl phosphate + Sulfur-carrier protein + 2 H2O (R10247, EC 2.8.1.10). Catalysed by thiazole synthase: sS8_2915.
5) 2-[(2R,5Z)-2-Carboxy-4-methylthiazol-5(2H)-ylidene]ethyl phosphate <=> 2-(2-Carboxy-4-methylthiazol-5-yl)ethyl phosphate. Reaction R09977. No gene is listed for this step.
6) New starting compound: Aminoimidazole ribotide <=> 4-Amino-2-methyl-5-(phosphooxymethyl)pyrimidine. Aminoimidazole ribotide + S-Adenosyl-L-methionine <=> 4-Amino-2-methyl-5-(phosphooxymethyl)pyrimidine + 5'-Deoxyadenosine + L-Methionine + Formate + CO (R03472, EC 4.1.99.17). Catalysed by phosphomethylpyrimidine synthase: sS8_3458.
7) 4-Amino-2-methyl-5-(phosphooxymethyl)pyrimidine <=> 4-Amino-5-hydroxymethyl-2-methylpyrimidine diphosphate. ATP + 4-Amino-2-methyl-5-(phosphooxymethyl)pyrimidine <=> ADP + 4-Amino-5-hydroxymethyl-2-methylpyrimidine diphosphate (R04509, EC 2.7.4.7). Catalysed by hydroxymethylpyrimidine/phosphomethylpyrimidine kinase: sS8_4445.
8) 4-Amino-5-hydroxymethyl-2-methylpyrimidine diphosphate + 2-(2-Carboxy-4-methylthiazol-5-yl)ethyl phosphate <=> Thiamin monophosphate. 4-Amino-5-hydroxymethyl-2-methylpyrimidine diphosphate + 2-(2-Carboxy-4-methylthiazol-5-yl)ethyl phosphate <=> Thiamin monophosphate + Diphosphate + CO2 (R10712, EC 2.5.1.3). Catalysed by thiamine-phosphate pyrophosphorylase: sS8_2764.
9) Thiamin monophosphate <=> Thiamin diphosphate. ATP + Thiamin monophosphate <=> ADP + Thiamin diphosphate (R00617, EC 2.7.4.16). Catalysed by thiamine-monophosphate kinase: sS8_0130.

Tyrosine degradation, tyrosine => homogentisate (module M00044, partly present):
1) L-Tyrosine <=> 3-(4-Hydroxyphenyl)pyruvate. L-Tyrosine + 2-Oxoglutarate <=> 3-(4-Hydroxyphenyl)pyruvate + L-Glutamate (R00734, EC 2.6.1.1). Catalysed by aspartate aminotransferase: sS8_2783.
2) 3-(4-Hydroxyphenyl)pyruvate <=> Homogentisate. 3-(4-Hydroxyphenyl)pyruvate + Oxygen <=> Homogentisate + CO2 (R02521, EC 1.13.11.27). Catalysed by 4-hydroxyphenylpyruvate dioxygenase: sS8_0053.
3) Homogentisate <=> 4-Maleylacetoacetate. Homogentisate + Oxygen <=> 4-Maleylacetoacetate (R02519, EC 1.13.11.5). Catalysed by homogentisate 1,2-dioxygenase: sS8_0052.
4) 4-Maleylacetoacetate <=> 4-Fumarylacetoacetate (R03181, EC 5.2.1.2). Catalysed by maleylacetoacetate isomerase: sS8_0050.
5) 4-Fumarylacetoacetate <=> Acetoacetate + Fumarate. Acetoacetate + Fumarate <=> 4-Fumarylacetoacetate + H2O (R01364, EC 3.7.1.2). Catalysed by fumarylacetoacetate (FAA) hydrolase: sS8_0051.

NAD biosynthesis, aspartate => quinolinate => NAD (module M00115, partly present):
1) L-Aspartate <=> Iminoaspartate. L-Aspartate + Oxygen <=> Iminoaspartate + Hydrogen peroxide (R00481, EC 1.4.3.16). Catalysed by L-aspartate oxidase: sS8_5591.
2) Iminoaspartate <=> Quinolinate. Quinolinate + 2 H2O + Orthophosphate <=> Iminoaspartate + Glycerone phosphate (R04292, EC 2.5.1.72). Catalysed by quinolinate synthase: sS8_4983.
3) Quinolinate <=> Nicotinate D-ribonucleotide. Reaction R03348 (sS8_3351), as in step 7 of module M00912.
4) Nicotinate D-ribonucleotide <=> Deamino-NAD+. Reaction R03005. No gene is listed for this step.
5) Deamino-NAD+ <=> NAD+. Reaction R00189 (sS8_5488), as in step 9 of module M00912.

Pyridoxal phosphate biosynthesis, erythrose-4P => pyridoxal-P (module M00124, partly present):
1) D-Erythrose 4-phosphate <=> 4-Phospho-D-erythronate. Reaction R01825. No gene is listed for this step.
2) 4-Phospho-D-erythronate <=> 2-Oxo-3-hydroxy-4-phosphobutanoate. Reaction R04210. No gene is listed for this step.
3) 2-Oxo-3-hydroxy-4-phosphobutanoate <=> O-Phospho-4-hydroxy-L-threonine. O-Phospho-4-hydroxy-L-threonine + 2-Oxoglutarate <=> 2-Oxo-3-hydroxy-4-phosphobutanoate + L-Glutamate (R05085, EC 2.6.1.52). Catalysed by phosphoserine aminotransferase: sS8_2759.
4) O-Phospho-4-hydroxy-L-threonine <=> 2-Amino-3-oxo-4-phosphonooxybutyrate. O-Phospho-4-hydroxy-L-threonine + NAD+ <=> 2-Amino-3-oxo-4-phosphonooxybutyrate + NADH + H+ (R05681, EC 1.1.1.262). Catalysed by 4-hydroxythreonine-4-phosphate dehydrogenase: sS8_4005.
5) 2-Amino-3-oxo-4-phosphonooxybutyrate <=> 3-Amino-2-oxopropyl phosphate. 2-Amino-3-oxo-4-phosphonooxybutyrate <=> 3-Amino-2-oxopropyl phosphate + CO2 (R07406, EC 1.1.1.262). Catalysed by 4-hydroxythreonine-4-phosphate dehydrogenase: sS8_4005.
6) 3-Amino-2-oxopropyl phosphate <=> Pyridoxine phosphate. 3-Amino-2-oxopropyl phosphate + 1-Deoxy-D-xylulose 5-phosphate <=> Pyridoxine phosphate + Orthophosphate + 2 H2O (R05838, EC 2.6.99.2). Catalysed by pyridoxine 5-phosphate synthase: sS8_5603.
7) Pyridoxine phosphate <=> Pyridoxal phosphate. Reaction R00278. No gene is listed for this step.

Molybdenum cofactor biosynthesis, GTP => molybdenum cofactor (module M00880, partly present):
1) GTP <=> (8S)-3',8-Cyclo-7,8-dihydroguanosine 5'-triphosphate. GTP + S-Adenosyl-L-methionine + Reduced acceptor <=> (8S)-3',8-Cyclo-7,8-dihydroguanosine 5'-triphosphate + 5'-Deoxyadenosine + L-Methionine + Acceptor (R09394, EC 4.1.99.22). Catalysed by GTP 3',8-cyclase: sS8_2617.
2) (8S)-3',8-Cyclo-7,8-dihydroguanosine 5'-triphosphate <=> Precursor Z. (8S)-3',8-Cyclo-7,8-dihydroguanosine 5'-triphosphate + H2O <=> Precursor Z + Diphosphate (R11372, EC 4.6.1.17). Catalysed by cyclic pyranopterin monophosphate synthase: sS8_3766.
3) Precursor Z <=> Molybdopterin. Precursor Z + 2 Thiocarboxy-[sulfur-carrier protein] <=> Molybdopterin + 2 Sulfur-carrier protein (R09395, EC 2.8.1.12). Catalysed by molybdopterin synthase catalytic subunit: sS8_3383.
4) Molybdopterin <=> Adenylated molybdopterin. ATP + Molybdopterin <=> Diphosphate + Adenylated molybdopterin (R09726, EC 2.7.7.75). Catalysed by molybdopterin adenylyltransferase: sS8_2614.
5) Adenylated molybdopterin <=> Molybdoenzyme molybdenum cofactor. Reaction R09735. No gene is listed for this step.

Proline metabolism (module M00972, partly present):
1) L-Ornithine <=> L-Glutamate 5-semialdehyde. L-Ornithine + 2-Oxoglutarate <=> L-Glutamate 5-semialdehyde + L-Glutamate (R00667, EC 2.6.1.13). Catalysed by ornithine--oxo-acid transaminase: sS8_2176.
2) L-Glutamate 5-semialdehyde <=> (S)-1-Pyrroline-5-carboxylate. L-Glutamate 5-semialdehyde <=> (S)-1-Pyrroline-5-carboxylate + H2O (R03314). Non-enzymatic.
3) (S)-1-Pyrroline-5-carboxylate <=> L-Proline. L-Proline + NAD+ <=> (S)-1-Pyrroline-5-carboxylate + NADH + H+ (R01248, EC 1.5.1.2). Catalysed by pyrroline-5-carboxylate reductase: sS8_0305. Alternatively: Reaction R01251 (sS8_0305), as in step 4 of module M00015.
4) L-Proline <=> (S)-1-Pyrroline-5-carboxylate. Reaction R01253 (sS8_2177), as in step 1 of module M00970.

Adenine ribonucleotide degradation, AMP => Urate (module M00958, partly present):
1) AMP <=> IMP. Reaction R00181. No gene is listed for this step.
2) IMP <=> Inosine. IMP + H2O <=> Inosine + Orthophosphate (R01126, EC 3.1.3.5, 3.1.3.-). Catalysed by 5'/3'-nucleotidase: sS8_1824, sS8_4921; GMP/IMP 5'-nucleotidase: sS8_0657.
3) From the substrate of step 1: AMP <=> Adenosine. AMP + H2O <=> Adenosine + Orthophosphate (R00183, EC 3.1.3.5). Catalysed by 5'/3'-nucleotidase: sS8_1824, sS8_4921.
4) Adenosine <=> Inosine. Adenosine + H2O <=> Inosine + Ammonia (R01560, EC 3.5.4.4). Catalysed by adenosine deaminase: sS8_5532; purine-nucleoside/S-methyl-5'-thioadenosine phosphorylase / adenosine deaminase: sS8_3276.
5) Inosine <=> Hypoxanthine. Inosine + Orthophosphate <=> Hypoxanthine + alpha-D-Ribose 1-phosphate (R01863, EC 2.4.2.1). Catalysed by purine-nucleoside/S-methyl-5'-thioadenosine phosphorylase / adenosine deaminase: sS8_3276; purine/pyrimidine-nucleoside phosphorylase: sS8_2632.
6) Hypoxanthine <=> Xanthine. Reaction R01768 or R01769. No gene is listed for this step.
7) Xanthine <=> Urate. Reaction R02103 or R02107. No gene is listed for this step.

Methanofuran biosynthesis (module M00935, partly present):
1) D-Glyceraldehyde 3-phosphate <=> (5-Formylfuran-3-yl)methyl phosphate. (5-Formylfuran-3-yl)methyl phosphate + Orthophosphate + 2 H2O <=> 2 D-Glyceraldehyde 3-phosphate (R10935, EC 4.2.3.153). Catalysed by (5-formylfuran-3-yl)methyl phosphate synthase: sS8_3940.
2) (5-Formylfuran-3-yl)methyl phosphate <=> [5-(Aminomethyl)furan-3-yl]methyl phosphate. Reaction R11038. No gene is listed for this step.
3) [5-(Aminomethyl)furan-3-yl]methyl phosphate <=> [5-(Aminomethyl)furan-3-yl]methyl diphosphate. [5-(Aminomethyl)furan-3-yl]methyl phosphate + ATP <=> [5-(Aminomethyl)furan-3-yl]methyl diphosphate + ADP (R11039, EC 2.7.4.31). Catalysed by 5-(aminomethyl)-3-furanmethanol phosphate kinase: sS8_3385.
4) New starting compound: L-Tyrosine <=> Tyramine. Reaction R00736. No gene is listed for this step.
5) Tyramine <=> gamma-Glutamyltyramine. ATP + Tyramine + L-Glutamate <=> ADP + Orthophosphate + gamma-Glutamyltyramine (R10902, EC 6.3.4.24). Catalysed by tyramine---L-glutamate ligase: sS8_3388.
6) [5-(Aminomethyl)furan-3-yl]methyl diphosphate + gamma-Glutamyltyramine <=> (4-{4-[2-(gamma-L-Glutamylamino)ethyl]phenoxymethyl}furan-2-yl)methanamine. [5-(Aminomethyl)furan-3-yl]methyl diphosphate + gamma-Glutamyltyramine <=> (4-{4-[2-(gamma-L-Glutamylamino)ethyl]phenoxymethyl}furan-2-yl)methanamine + Diphosphate (R11040, EC 2.5.1.131). Catalysed by (4-(4-[2-(gamma-L-glutamylamino)ethyl]phenoxymethyl)furan-2-yl)methanamine synthase: sS8_3387.

Tyrosine biosynthesis, chorismate => HPP => tyrosine (module M00025, partly present):
1) Chorismate <=> Prephenate (R01715, EC 5.4.99.5). Catalysed by chorismate mutase / prephenate dehydratase: sS8_2757.
2) Prephenate <=> 3-(4-Hydroxyphenyl)pyruvate. Prephenate + NAD+ <=> 3-(4-Hydroxyphenyl)pyruvate + CO2 + NADH + H+ (R01728, EC 1.3.1.12). Catalysed by prephenate dehydrogenase: sS8_2755.
3) 3-(4-Hydroxyphenyl)pyruvate <=> L-Tyrosine. Reaction R00734 (sS8_2783), as in step 1 of module M00044.

C10-C20 isoprenoid biosynthesis, bacteria (module M00364, partly present):
1) Dimethylallyl diphosphate + Isopentenyl diphosphate <=> Geranyl diphosphate. Dimethylallyl diphosphate + Isopentenyl diphosphate <=> Diphosphate + Geranyl diphosphate (R01658, EC 2.5.1.1). Catalysed by geranylgeranyl diphosphate synthase, type II: sS8_1566.
2) Geranyl diphosphate + Isopentenyl diphosphate <=> trans,trans-Farnesyl diphosphate. Geranyl diphosphate + Isopentenyl diphosphate <=> Diphosphate + trans,trans-Farnesyl diphosphate (R02003, EC 2.5.1.10). Catalysed by geranylgeranyl diphosphate synthase, type II: sS8_1566.
3) trans,trans-Farnesyl diphosphate + Isopentenyl diphosphate <=> Geranylgeranyl diphosphate. trans,trans-Farnesyl diphosphate + Isopentenyl diphosphate <=> Diphosphate + Geranylgeranyl diphosphate (R02061, EC 2.5.1.29). Catalysed by geranylgeranyl diphosphate synthase, type II: sS8_1566.

ADP-LDmanHep biosynthesis, sedoheptulose-7P => ADP-LDmanHep (module M00064, partly present):
1) Sedoheptulose 7-phosphate <=> D-glycero-beta-D-manno-Heptose 7-phosphate. Reaction R05645. No gene is listed for this step.
2) D-glycero-beta-D-manno-Heptose 7-phosphate <=> D-glycero-beta-D-manno-Heptose 1,7-bisphosphate. ATP + D-glycero-beta-D-manno-Heptose 7-phosphate <=> ADP + D-glycero-beta-D-manno-Heptose 1,7-bisphosphate (R05646, EC 2.7.1.167). Catalysed by D-beta-D-heptose 7-phosphate kinase / D-beta-D-heptose 1-phosphate adenosyltransferase: sS8_0461.
3) D-glycero-beta-D-manno-Heptose 1,7-bisphosphate <=> D-glycero-beta-D-manno-Heptose 1-phosphate. D-glycero-beta-D-manno-Heptose 1,7-bisphosphate + H2O <=> D-glycero-beta-D-manno-Heptose 1-phosphate + Orthophosphate (R05647, EC 3.1.3.82). Catalysed by D-glycero-D-manno-heptose 1,7-bisphosphate phosphatase: sS8_1293.
4) D-glycero-beta-D-manno-Heptose 1-phosphate <=> ADP-D-glycero-beta-D-manno-heptose. ATP + D-glycero-beta-D-manno-Heptose 1-phosphate <=> Diphosphate + ADP-D-glycero-beta-D-manno-heptose (R05644, EC 2.7.7.70). Catalysed by D-beta-D-heptose 7-phosphate kinase / D-beta-D-heptose 1-phosphate adenosyltransferase: sS8_0461.
5) ADP-D-glycero-beta-D-manno-heptose <=> ADP-L-glycero-beta-D-manno-heptose. Reaction R05176. No gene is listed for this step.

Isoleucine biosynthesis, pyruvate => 2-oxobutanoate (module M00535, partly present):
1) Pyruvate <=> (R)-2-Methylmalate. Reaction R07399. No gene is listed for this step.
2) (R)-2-Methylmalate <=> 2-Methylmaleate. (R)-2-Methylmalate <=> 2-Methylmaleate + H2O (R03896, EC 4.2.1.35). Catalysed by 3-isopropylmalate/(R)-2-methylmalate dehydratase large subunit: sS8_5614; 3-isopropylmalate/(R)-2-methylmalate dehydratase small subunit: sS8_5613.
3) 2-Methylmaleate <=> D-erythro-3-Methylmalate. 2-Methylmaleate + H2O <=> D-erythro-3-Methylmalate (R03898, EC 4.2.1.35). Catalysed by 3-isopropylmalate/(R)-2-methylmalate dehydratase large subunit: sS8_5614; 3-isopropylmalate/(R)-2-methylmalate dehydratase small subunit: sS8_5613.
4) D-erythro-3-Methylmalate <=> 2-Oxobutanoate. 2-Oxobutanoate + CO2 + NADH + H+ <=> D-erythro-3-Methylmalate + NAD+ (R00994, EC 1.1.1.85). Catalysed by 3-isopropylmalate dehydrogenase: sS8_5612.

Fatty acid biosynthesis, initiation (module M00082, partly present):
1) Acetyl-CoA <=> Malonyl-CoA. ATP + Acetyl-CoA + HCO3- <=> ADP + Orthophosphate + Malonyl-CoA (R00742, EC 6.4.1.2). Catalysed by acetyl-CoA carboxylase, biotin carboxylase subunit: sS8_2437; acetyl-CoA carboxylase carboxyl transferase subunit alpha: sS8_1795; acetyl-CoA carboxylase carboxyl transferase subunit beta: sS8_1035; acetyl-CoA carboxylase biotin carboxyl carrier protein: sS8_2438.
2) Malonyl-CoA <=> Malonyl-[acyl-carrier protein]. Reaction R01626. No gene is listed for this step.
3) From the substrate of step 1: Acetyl-CoA <=> Acetyl-[acyl-carrier protein]. Reaction R01624. No gene is listed for this step.
4) Acetyl-[acyl-carrier protein] + Malonyl-[acyl-carrier protein] <=> Acetoacetyl-[acp]. Reaction R04355 (sS8_2910, sS8_3825, sS8_3199, sS8_3202, sS8_4723), as in step 1 of module M00083.
- Alternative to steps 3-4: Acetyl-CoA + Malonyl-[acyl-carrier protein] <=> Acetoacetyl-[acp]. Acetyl-CoA + Malonyl-[acyl-carrier protein] <=> Acetoacetyl-[acp] + CoA + CO2 (R10707, EC 2.3.1.180). Catalysed by 3-oxoacyl-[acyl-carrier-protein] synthase III: sS8_4719.

Guanine ribonucleotide degradation, GMP => Urate (module M00959, partly present):
1) GMP <=> Guanosine. GMP + H2O <=> Guanosine + Orthophosphate (R01227, EC 3.1.3.5, 3.1.3.-). Catalysed by 5'/3'-nucleotidase: sS8_1824, sS8_4921; GMP/IMP 5'-nucleotidase: sS8_0657.
2) Guanosine <=> Guanine. Guanosine + Orthophosphate <=> Guanine + alpha-D-Ribose 1-phosphate (R02147, EC 2.4.2.1). Catalysed by purine-nucleoside/S-methyl-5'-thioadenosine phosphorylase / adenosine deaminase: sS8_3276; purine/pyrimidine-nucleoside phosphorylase: sS8_2632.
3) Guanine <=> Xanthine. Guanine + H2O <=> Xanthine + Ammonia (R01676, EC 3.5.4.3). Catalysed by guanine deaminase: sS8_3984.
4) Xanthine <=> Urate. Reaction R02103 or R02107. No gene is listed for this step.

Thiamine salvage pathway, HMP/HET => TMP (module M00899, partly present):
1) 5-(2-Hydroxyethyl)-4-methylthiazole <=> 4-Methyl-5-(2-phosphooxyethyl)thiazole. Reaction R04448. No gene is listed for this step.
2) New starting compound: 4-Amino-5-hydroxymethyl-2-methylpyrimidine <=> 4-Amino-2-methyl-5-(phosphooxymethyl)pyrimidine. ATP + 4-Amino-5-hydroxymethyl-2-methylpyrimidine <=> ADP + 4-Amino-2-methyl-5-(phosphooxymethyl)pyrimidine (R03471, EC 2.7.1.49). Catalysed by hydroxymethylpyrimidine/phosphomethylpyrimidine kinase: sS8_4445.
3) 4-Amino-2-methyl-5-(phosphooxymethyl)pyrimidine <=> 4-Amino-5-hydroxymethyl-2-methylpyrimidine diphosphate. Reaction R04509 (sS8_4445), as in step 7 of module M00895.
4) 4-Amino-5-hydroxymethyl-2-methylpyrimidine diphosphate + 4-Methyl-5-(2-phosphooxyethyl)thiazole <=> Thiamin monophosphate. 4-Amino-5-hydroxymethyl-2-methylpyrimidine diphosphate + 4-Methyl-5-(2-phosphooxyethyl)thiazole <=> Diphosphate + Thiamin monophosphate (R03223, EC 2.5.1.3). Catalysed by thiamine-phosphate pyrophosphorylase: sS8_2764.

CDP-Tyv biosynthesis, Glc-1P => CDP-Par => CDP-Tyv (module M01029, partly present):
1) D-Glucose 1-phosphate <=> CDP-glucose. CTP + D-Glucose 1-phosphate <=> Diphosphate + CDP-glucose (R00956, EC 2.7.7.33). Catalysed by glucose-1-phosphate cytidylyltransferase: sS8_0789.
2) CDP-glucose <=> CDP-4-dehydro-6-deoxy-D-glucose. CDP-glucose <=> CDP-4-dehydro-6-deoxy-D-glucose + H2O (R02426, EC 4.2.1.45). Catalysed by CDP-glucose 4,6-dehydratase: sS8_0788.
3) CDP-4-dehydro-6-deoxy-D-glucose <=> CDP-4-dehydro-3,6-dideoxy-D-glucose. Reaction R03391 or R03392. No gene is listed for this step.
4) CDP-4-dehydro-3,6-dideoxy-D-glucose <=> CDP-3,6-dideoxy-D-glucose. Reaction R04265. No gene is listed for this step.
5) CDP-3,6-dideoxy-D-glucose <=> CDP-3,6-dideoxy-D-mannose (R04266, EC 5.1.3.10). Catalysed by CDP-paratose 2-epimerase: sS8_4814.

UDP-MurNAc biosynthesis, anhMurNAc => UDP-MurNAc (module M00996, partly present):
1) 1,6-Anhydro-N-acetyl-beta-muramate <=> N-Acetylmuramic acid 6-phosphate. Reaction R12755. No gene is listed for this step.
2) N-Acetylmuramic acid 6-phosphate <=> N-Acetylmuramate. N-Acetylmuramic acid 6-phosphate + H2O <=> N-Acetylmuramate + Orthophosphate (R11785, EC 3.1.3.105). Catalysed by N-acetyl-D-muramate 6-phosphate phosphatase: sS8_2248.
3) N-Acetylmuramate <=> N-Acetylmuramic acid alpha-1-phosphate. N-Acetylmuramate + ATP <=> N-Acetylmuramic acid alpha-1-phosphate + ADP (R11024, EC 2.7.1.221). Catalysed by N-acetylmuramate 1-kinase: sS8_4008.
4) N-Acetylmuramic acid alpha-1-phosphate <=> UDP-N-acetylmuramate. N-Acetylmuramic acid alpha-1-phosphate + UTP <=> UDP-N-acetylmuramate + Diphosphate (R11025, EC 2.7.7.99). Catalysed by N-acetyl-alpha-D-muramate 1-phosphate uridylyltransferase: sS8_4009.

Serine biosynthesis, glycerate-3P => serine (module M00020, partly present):
1) 3-Phospho-D-glycerate <=> 3-Phosphonooxypyruvate. 3-Phospho-D-glycerate + NAD+ <=> 3-Phosphonooxypyruvate + NADH + H+ (R01513, EC 1.1.1.95). Catalysed by D-3-phosphoglycerate dehydrogenase / 2-oxoglutarate reductase: sS8_2758.
2) 3-Phosphonooxypyruvate <=> O-Phospho-L-serine. O-Phospho-L-serine + 2-Oxoglutarate <=> 3-Phosphonooxypyruvate + L-Glutamate (R04173, EC 2.6.1.52). Catalysed by phosphoserine aminotransferase: sS8_2759.
3) O-Phospho-L-serine <=> L-Serine. Reaction R00582. No gene is listed for this step.

Polyamine biosynthesis, arginine => agmatine => putrescine => spermidine (module M00133, partly present):
1) L-Arginine <=> Agmatine. L-Arginine <=> Agmatine + CO2 (R00566, EC 4.1.1.19). Catalysed by arginine decarboxylase: sS8_2126.
2) Agmatine <=> Putrescine. Reaction R01157. No gene is listed for this step.
3) New starting compound: S-Adenosyl-L-methionine <=> S-Adenosylmethioninamine. S-Adenosyl-L-methionine + H+ <=> S-Adenosylmethioninamine + CO2 (R00178, EC 4.1.1.50). Catalysed by S-adenosylmethionine decarboxylase: sS8_4391.
4) S-Adenosylmethioninamine + Putrescine <=> Spermidine. Reaction R01920. No gene is listed for this step.

Glycogen degradation, glycogen => glucose-6P (module M00855, partly present):
1) Starch <=> D-Glucose 1-phosphate. Starch + Orthophosphate <=> Amylose + D-Glucose 1-phosphate (R02111, EC 2.4.1.1). Catalysed by glycogen phosphorylase: sS8_4659; 4-alpha-glucanotransferase: sS8_2276; 4-alpha-glucanotransferase: sS8_1295.
2) D-Glucose 1-phosphate <=> D-Glucose 6-phosphate (R08639, EC 5.4.2.2). Catalysed by phosphoglucomutase: sS8_4003.

UDP-GalNAcA biosynthesis, UDP-GlcNAc => UDP-GalNAcA (module M01036, partly present):
1) UDP-N-acetyl-alpha-D-glucosamine <=> UDP-N-acetyl-2-amino-2-deoxy-D-glucuronate. UDP-N-acetyl-alpha-D-glucosamine + 2 NAD+ + H2O <=> UDP-N-acetyl-2-amino-2-deoxy-D-glucuronate + 2 NADH + 2 H+ (R00421, EC 1.1.1.136). Catalysed by UDP-N-acetyl-D-glucosamine/UDP-N-acetyl-D-galactosamine dehydrogenase: sS8_2342.
2) UDP-N-acetyl-2-amino-2-deoxy-D-glucuronate <=> UDP-N-acetyl-D-galactosaminuronic acid. Reaction R08706. No gene is listed for this step.
3) From the substrate of step 1: UDP-N-acetyl-alpha-D-glucosamine <=> UDP-N-acetyl-D-galactosamine. Reaction R00418. No gene is listed for this step.
4) UDP-N-acetyl-D-galactosamine <=> UDP-N-acetyl-D-galactosaminuronic acid. UDP-N-acetyl-D-galactosamine + 2 NAD+ + H2O <=> UDP-N-acetyl-D-galactosaminuronic acid + 2 NADH + 2 H+ (R06894, EC 1.1.1.-). Catalysed by UDP-N-acetyl-D-glucosamine/UDP-N-acetyl-D-galactosamine dehydrogenase: sS8_2342.

Further reactions:
- (S)-3-Hydroxyhexadecanoyl-CoA <=> 3-Oxopalmitoyl-CoA. (S)-3-Hydroxyhexadecanoyl-CoA + NAD+ <=> 3-Oxopalmitoyl-CoA + NADH + H+ (R04737, EC 1.1.1.35). Catalysed by 3-hydroxyacyl-CoA dehydrogenase: sS8_4054.
- 3-Oxopalmitoyl-CoA <=> Tetradecanoyl-CoA + Acetyl-CoA. Tetradecanoyl-CoA + Acetyl-CoA <=> CoA + 3-Oxopalmitoyl-CoA (R03991, EC 2.3.1.16). Catalysed by acetyl-CoA acyltransferase: sS8_4055.
- (S)-3-Hydroxytetradecanoyl-CoA <=> 3-Oxotetradecanoyl-CoA. (S)-3-Hydroxytetradecanoyl-CoA + NAD+ <=> 3-Oxotetradecanoyl-CoA + NADH (R04739, EC 1.1.1.35). Catalysed by 3-hydroxyacyl-CoA dehydrogenase: sS8_4054.
- 3-Oxotetradecanoyl-CoA <=> Lauroyl-CoA + Acetyl-CoA. Lauroyl-CoA + Acetyl-CoA <=> CoA + 3-Oxotetradecanoyl-CoA (R03858, EC 2.3.1.16). Catalysed by acetyl-CoA acyltransferase: sS8_4055.
- (S)-3-Hydroxydodecanoyl-CoA <=> 3-Oxododecanoyl-CoA. (S)-3-Hydroxydodecanoyl-CoA + NAD+ <=> 3-Oxododecanoyl-CoA + NADH + H+ (R04741, EC 1.1.1.35). Catalysed by 3-hydroxyacyl-CoA dehydrogenase: sS8_4054.
- 3-Oxododecanoyl-CoA <=> Decanoyl-CoA + Acetyl-CoA. Decanoyl-CoA + Acetyl-CoA <=> CoA + 3-Oxododecanoyl-CoA (R04742, EC 2.3.1.16). Catalysed by acetyl-CoA acyltransferase: sS8_4055.
- (S)-Hydroxydecanoyl-CoA <=> 3-Oxodecanoyl-CoA. (S)-Hydroxydecanoyl-CoA + NAD+ <=> 3-Oxodecanoyl-CoA + NADH + H+ (R04743, EC 1.1.1.35). Catalysed by 3-hydroxyacyl-CoA dehydrogenase: sS8_4054.
- 3-Oxodecanoyl-CoA <=> Octanoyl-CoA + Acetyl-CoA. Octanoyl-CoA + Acetyl-CoA <=> CoA + 3-Oxodecanoyl-CoA (R03778, EC 2.3.1.16). Catalysed by acetyl-CoA acyltransferase: sS8_4055.
- (S)-3-Hydroxyoctanoyl-CoA <=> 3-Oxooctanoyl-CoA. (S)-3-Hydroxyoctanoyl-CoA + NAD+ <=> 3-Oxooctanoyl-CoA + NADH + H+ (R04745, EC 1.1.1.35). Catalysed by 3-hydroxyacyl-CoA dehydrogenase: sS8_4054.
- 3-Oxooctanoyl-CoA <=> Hexanoyl-CoA + Acetyl-CoA. Hexanoyl-CoA + Acetyl-CoA <=> CoA + 3-Oxooctanoyl-CoA (R04747, EC 2.3.1.16). Catalysed by acetyl-CoA acyltransferase: sS8_4055.
- (S)-Hydroxyhexanoyl-CoA <=> 3-Oxohexanoyl-CoA. (S)-Hydroxyhexanoyl-CoA + NAD+ <=> 3-Oxohexanoyl-CoA + NADH + H+ (R04748, EC 1.1.1.35). Catalysed by 3-hydroxyacyl-CoA dehydrogenase: sS8_4054.
- 3-Oxohexanoyl-CoA <=> Butanoyl-CoA + Acetyl-CoA. Acetyl-CoA + Butanoyl-CoA <=> CoA + 3-Oxohexanoyl-CoA (R01177, EC 2.3.1.16, 2.3.1.9). Catalysed by acetyl-CoA C-acetyltransferase: sS8_1417; acetyl-CoA acyltransferase: sS8_4055.
- (S)-3-Hydroxybutanoyl-CoA <=> Acetoacetyl-CoA. (S)-3-Hydroxybutanoyl-CoA + NAD+ <=> Acetoacetyl-CoA + NADH + H+ (R01975, EC 1.1.1.35). Catalysed by 3-hydroxyacyl-CoA dehydrogenase: sS8_4054.
- Acetoacetyl-CoA <=> Acetyl-CoA. 2 Acetyl-CoA <=> CoA + Acetoacetyl-CoA (R00238, EC 2.3.1.16, 2.3.1.9). Catalysed by acetyl-CoA C-acetyltransferase: sS8_1417; acetyl-CoA acyltransferase: sS8_4055.
- Obtusifoliol <=> 4alpha-Methyl-5alpha-ergosta-8,14,24(28)-trien-3beta-ol. Obtusifoliol + 3 [Reduced NADPH---hemoprotein reductase] + 3 Oxygen <=> 4alpha-Methyl-5alpha-ergosta-8,14,24(28)-trien-3beta-ol + Formate + 3 [Oxidized NADPH---hemoprotein reductase] + 4 H2O (R05731, EC 1.14.14.154). Catalysed by sterol 14alpha-demethylase: sS8_2580.
- Isofucosterol <=> beta-Sitosterol. Isofucosterol + NADPH + H+ <=> beta-Sitosterol + NADP+ (R07488, EC 1.3.1.-). Catalysed by Delta24-sterol reductase: sS8_2579.
- 24-Methylenecholesterol <=> Campesterol. 24-Methylenecholesterol + NADPH + H+ <=> Campesterol + NADP+ (R07493, EC 1.3.1.-). Catalysed by Delta24-sterol reductase: sS8_2579.
- L-Malyl-CoA <=> Acetyl-CoA + Glyoxylate (R00473, EC 4.1.3.24). Catalysed by malyl-CoA/(S)-citramalyl-CoA lyase: sS8_2223.
- Propanoyl-CoA <=> L-erythro-3-Methylmalyl-CoA. Propanoyl-CoA + Glyoxylate <=> L-erythro-3-Methylmalyl-CoA (R00934, EC 4.1.3.24). Catalysed by malyl-CoA/(S)-citramalyl-CoA lyase: sS8_2223.
- (3S)-Citramalyl-CoA <=> Acetyl-CoA + Pyruvate (R00237, EC 4.1.3.25). Catalysed by malyl-CoA/(S)-citramalyl-CoA lyase: sS8_2223.
- trans,trans-Farnesyl diphosphate <=> Presqualene diphosphate. 2 trans,trans-Farnesyl diphosphate <=> Diphosphate + Presqualene diphosphate (R00702, EC 2.5.1.96). Catalysed by 4,4'-diapophytoene synthase: sS8_2361.
- Squalene <=> (S)-2,3-Epoxysqualene. Squalene + Oxygen + [Reduced NADPH---hemoprotein reductase] <=> (S)-2,3-Epoxysqualene + [Oxidized NADPH---hemoprotein reductase] + H2O (R02874, EC 1.14.14.17). Catalysed by squalene monooxygenase: sS8_2585.
- Lanosterol <=> 4,4-Dimethyl-5alpha-cholesta-8,14,24-trien-3beta-ol. Lanosterol + 3 [Reduced NADPH---hemoprotein reductase] + 3 Oxygen <=> 4,4-Dimethyl-5alpha-cholesta-8,14,24-trien-3beta-ol + Formate + 3 [Oxidized NADPH---hemoprotein reductase] + 4 H2O (R05640, EC 1.14.14.154). Catalysed by sterol 14alpha-demethylase: sS8_2580.
- Zymosterol <=> 5alpha-Cholest-8-en-3beta-ol. Zymosterol + NADPH + H+ <=> 5alpha-Cholest-8-en-3beta-ol + NADP+ (R07498, EC 1.3.1.72). Catalysed by Delta24-sterol reductase: sS8_2579.
- Catechol <=> 2-Hydroxymuconate semialdehyde. Catechol + Oxygen <=> 2-Hydroxymuconate semialdehyde (R00816, EC 1.13.11.2). Catalysed by catechol 2,3-dioxygenase: sS8_2508.
- 2-Hydroxymuconate semialdehyde <=> 2-Hydroxymuconate. 2-Hydroxymuconate semialdehyde + NAD+ + H2O <=> 2-Hydroxymuconate + NADH + H+ (R02762, EC 1.2.1.85). Catalysed by aminomuconate-semialdehyde/2-hydroxymuconate-6-semialdehyde dehydrogenase: sS8_3506.
- 2-Hydroxymuconate <=> gamma-Oxalocrotonate (R03966, EC 5.3.2.6). Catalysed by 4-oxalocrotonate tautomerase: sS8_0252.
- 4-Methylcatechol <=> 2-Hydroxy-5-methyl-cis,cis-muconic semialdehyde. 4-Methylcatechol + Oxygen <=> 2-Hydroxy-5-methyl-cis,cis-muconic semialdehyde (R05295, EC 1.13.11.2). Catalysed by catechol 2,3-dioxygenase: sS8_2508.
- 2-Hydroxy-5-methyl-cis,cis-muconic semialdehyde <=> 2-Hydroxy-5-methyl-cis,cis-muconate. 2-Hydroxy-5-methyl-cis,cis-muconic semialdehyde + NAD+ + H2O <=> 2-Hydroxy-5-methyl-cis,cis-muconate + NADH + H+ (R05353, EC 1.2.1.85). Catalysed by aminomuconate-semialdehyde/2-hydroxymuconate-6-semialdehyde dehydrogenase: sS8_3506.
- 2-Hydroxy-5-methyl-cis,cis-muconate <=> 2-Oxo-5-methyl-cis-muconate (R05389, EC 5.3.2.6). Catalysed by 4-oxalocrotonate tautomerase: sS8_0252.
- 3-Oxo-OPC8-CoA <=> OPC6-CoA. OPC6-CoA + Acetyl-CoA <=> CoA + 3-Oxo-OPC8-CoA (R07891, EC 2.3.1.16). Catalysed by acetyl-CoA acyltransferase: sS8_4055.
